One subsystem of ArabidopsisCoreModel (emilpaulitz/PCM), a genome-scale metabolic model of Arabidopsis thaliana: 19 reactions and 18 genes.
The model file names no subsystems; reactions are grouped by the subsystem or pathway that their identifiers have in BiGG, VMH, KEGG or MetaCyc, so a group may be only a fragment of its pathway.

1. chlorophyll a synthase, EC 2.5.1.62
   H+ + Chlorophyllide + Phytyl diphosphate -> Diphosphate + Chlorophyll a  (chloroplast)
   Genes: slr0056

2. cob(I)yrinic acid a,c-diamide adenosyltransferase, EC 2.5.1.17
   H+ + ATP + Cob(I)yrinate a,c diamide -> Adenosyl cobyrinate a,c diamide + Triphosphate  (chloroplast)
   Genes: slr0260

3. Mg-protoporphyrin IX magnesium-lyase, EC 6.6.1.1
   H2O + ATP + Magnesium cation + Protoporphyrin <-> 3 H+ + ADP + Orthophosphate + Magnesium protoporphyrin  (chloroplast)
   Genes: slr1030 and slr1055 and slr1777

4. S-adenosyl-L-methionine magnesium-protoporphyrin-IX O-methyltransferase, EC 2.1.1.11
   S-Adenosyl-L-methionine + Magnesium protoporphyrin -> S-Adenosyl-L-homocysteine + Magnesium protoporphyrin monomethyl ester  (chloroplast)
   Genes: slr0525

5. magnesium-protoporphyrin-IX 13-monomethyl ester,NADPH oxygen oxidoreductase (hydroxylating), EC 1.14.13.81
   H+ + O2 + NADPH + Magnesium protoporphyrin monomethyl ester -> H2O + NADP+ + 13(1)-Hydroxy-magnesium-protoporphyrin IX 13-monomethyl ester  (chloroplast)
   Genes: sll1874 or sll1214

6. magnesium-protoporphyrin-IX 13-monomethyl ester,NADPH oxygen oxidoreductase (hydroxylating), EC 1.14.13.81
   H+ + O2 + NADPH + 13(1)-Hydroxy-magnesium-protoporphyrin IX 13-monomethyl ester -> 2 H2O + NADP+ + 13(1)-Oxo-magnesium-protoporphyrin IX 13-monomethyl ester  (chloroplast)
   Genes: sll1874 or sll1214

7. magnesium-protoporphyrin-IX 13-monomethyl ester NADPH oxygen oxidoreductase (hydroxylating), EC 1.14.13.81
   H+ + O2 + NADPH + 13(1)-Oxo-magnesium-protoporphyrin IX 13-monomethyl ester -> 2 H2O + NADP+ + Divinylprotochlorophyllide  (chloroplast)
   Genes: sll1874 or sll1214

8. divinyl protochlorophyllide a 8-vinyl-reductase, EC 1.3.1.75
   H+ + NADPH + Divinylprotochlorophyllide -> NADP+ + Protochlorophyllide  (chloroplast)
   Genes: slr1923

9. magnesium-protoporphyrin-IX 13-monomethyl ester,NADPH
   H2O + NADP+ + 13(1)-Oxo-magnesium-protoporphyrin IX 13-monomethyl ester -> H+ + NADPH + Divinylprotochlorophyllide  (chloroplast)
   Genes: slr0905

10. magnesium-protoporphyrin-IX 13-monomethyl ester,NADPH
   NADP+ + 13(1)-Hydroxy-magnesium-protoporphyrin IX 13-monomethyl ester -> H+ + NADPH + 13(1)-Oxo-magnesium-protoporphyrin IX 13-monomethyl ester  (chloroplast)
   Genes: slr0905

11. magnesium-protoporphyrin-IX 13-monomethyl ester,NADPH h2o oxidoreductase (hydroxylating)
   H2O + NADP+ + Magnesium protoporphyrin monomethyl ester -> H+ + NADPH + 13(1)-Hydroxy-magnesium-protoporphyrin IX 13-monomethyl ester  (chloroplast)
   Genes: slr0905

12. precorrin-2 C20-methyltransferase, EC 2.1.1.130
   S-Adenosyl-L-methionine + Precorrin 2 -> H+ + S-Adenosyl-L-homocysteine + Precorrin 3A  (chloroplast)
   Genes: slr1879

13. Precorrin 3A + Oxygen <=> Precorrin 3B (NAD), EC 1.14.13.83
   2 H+ + O2 + NADH + Precorrin 3A -> H2O + NAD+ + Precorrin 3B  (chloroplast)

14. precorrin-3B C17-methyltransferase, EC 2.1.1.131
   S-Adenosyl-L-methionine + Precorrin 3B -> 3 H+ + S-Adenosyl-L-homocysteine + Precorrin 4  (chloroplast)
   Genes: slr0969

15. precorrin-4 C11-methyltransferase, EC 2.1.1.133
   S-Adenosyl-L-methionine + Precorrin 4 -> H+ + S-Adenosyl-L-homocysteine + Precorrin 5  (chloroplast)
   Genes: slr0239

16. precorrin-6A reductase, EC 1.3.1.54
   H+ + NADPH + Precorrin 6X <-> NADP+ + Precorrin 6Y  (chloroplast)
   Genes: slr0252

17. precorrin-6Y C5,15-methyltransferase (decarboxylating), EC 2.1.1.132
   2 S-Adenosyl-L-methionine + Precorrin 6Y -> 2 H+ + CO2 + 2 S-Adenosyl-L-homocysteine + Precorrin 8X  (chloroplast)
   Genes: sll0099 or slr1368

18. Hydrogenobyrinate  <=> Hydrogenobyrinate a,c diamide, EC 5.4.1.2
   H2O + 2 ATP + 2 L-Glutamine + Reduced ferredoxin + Hydrogenobyrinate -> H+ + 2 ADP + 2 L-Glutamate + Diphosphate + Hydrogenobyrinate a,c diamide + Oxidized ferredoxin  (chloroplast)
   Genes: sll1501

19. uroporphyrinogen decarboxylase (uroporphyrinogen I), EC 4.1.1.37
   4 H+ + Uroporphyrinogen I -> 4 CO2 + Coproporphyrinogen I  (chloroplast)
   Genes: slr0536

Subsystem: Porphyrin and chlorophyll metabolism